Cardiolipin Biosynthesis CL(22:5(4Z,7Z,10Z,13Z,16Z)/18:1(9Z)/16:1(9Z)/18:2(9Z,12Z)) (SMP0700574)

Organism: Rattus norvegicus
Category: Metabolite Pathway / Metabolic
Propagated by homology from SMP02412

Summary:
Cardiolipin (CL) is an important component of the inner mitochondrial membrane where it constitutes about 20% of the total lipid composition. It is essential for the optimal function of numerous enzymes that are involved in mitochondrial energy metabolism (Wikipedia). Cardiolipin biosynthesis occurs mainly in the mitochondria, but there also exists an alternative synthesis route for CDP-diacylglycerol that takes place in the endoplasmic reticulum. This second route may supplement this pathway. All membrane-localized enzymes are coloured dark green in the image. First, dihydroxyacetone phosphate (or glycerone phosphate) from glycolysis is used by the cytosolic enzyme glycerol-3-phosphate dehydrogenase [NAD(+)] to synthesize sn-glycerol 3-phosphate. Second, the mitochondrial outer membrane enzyme glycerol-3-phosphate acyltransferase esterifies an acyl-group to the sn-1 position of sn-glycerol 3-phosphate to form 1-acyl-sn-glycerol 3-phosphate (lysophosphatidic acid or LPA). Third, the enzyme 1-acyl-sn-glycerol-3-phosphate acyltransferase converts LPA into phosphatidic acid (PA or 1,2-diacyl-sn-glycerol 3-phosphate) by esterifying an acyl-group to the sn-2 position of the glycerol backbone. PA is then transferred to the inner mitochondrial membrane to continue cardiolipin synthesis. Fourth, magnesium-dependent phosphatidate cytidylyltransferase catalyzes the conversion of PA into CDP-diacylglycerol. Fifth, CDP-diacylglycerol--glycerol-3-phosphate 3-phosphatidyltransferase synthesizes phosphatidylglycerophosphate (PGP). Sixth, phosphatidylglycerophosphatase and protein-tyrosine phosphatase dephosphorylates PGP to form phosphatidylglycerol (PG). Last, cardiolipin synthase catalyzes the synthesis of cardiolipin by transferring a phosphatidyl group from a second CDP-diacylglycerol to PG. It requires a divalent metal cation cofactor.

References:
PMID 15057822, PMID 22673903, PMID 15489334, PMID 15632090